Pathway: Teichoic acid biosynthesis - Cutibacterium acnes TypeIA2 P.acn33
KEGG pathway paz00552
Organism: Cutibacterium acnes TypeIA2 P.acn33 (Prokaryotes > Bacteria > Actinomycetota > Cutibacterium)
Derived from the reference map by orthology, which does not show that the pathway is active here.
Class: Metabolism > Glycan biosynthesis and metabolism

Reactions:
  di-trans,poly-cis-Undecaprenyl diphosphate => di-trans,poly-cis-Undecaprenyl phosphate. di-trans,poly-cis-Undecaprenyl diphosphate + H2O <=> di-trans,poly-cis-Undecaprenyl phosphate + Orthophosphate (R05627, EC 3.6.1.27). Catalysed by undecaprenyl-diphosphatase: TIA2EST2_10815.
  UDP-N-acetyl-D-glucosamine + di-trans,poly-cis-Undecaprenyl phosphate => N-Acetyl-alpha-D-glucosaminyl-diphospho-ditrans,octacis-undecaprenol. UDP-N-acetyl-D-glucosamine + di-trans,poly-cis-Undecaprenyl phosphate <=> N-Acetyl-alpha-D-glucosaminyl-diphospho-ditrans,octacis-undecaprenol + UMP (R12859, EC 2.7.8.33). Catalysed by UDP-GlcNAc:undecaprenyl-phosphate/decaprenyl-phosphate GlcNAc-1-phosphate transferase: TIA2EST2_06125.

Other genes on the map:
  TIA2EST2_10630: putative transcriptional regulator [K01005; EC 2.7.8.-]
